Shewanella_baltica_A7_bc53_testmultiplegenomes (TheMEMOLab/SalmonMicrobialGenomeAtlas_SMGA): Propanoate metabolism
Organism: Shewanella baltica
9 reactions and 12 genes.
The model file names no subsystems; reactions are grouped by the subsystem or pathway that their identifiers have in BiGG, VMH, KEGG or MetaCyc, so a group may be only a fragment of its pathway.

- Methylisocitrate <=> Pyruvate + Succinate in the cytosol. 2S 3R 3 hydroxybutane 1 2 3 tricarboxylate pyruvate lyase succinate forming (EC 4.1.3.30), encoded by Shewanella_baltica_A7_bc53__testmultiplegenomes.RAST.CDS.4495.
- Coenzyme A + Propinol adenylate => H+ + AMP + Propanoyl-CoA in the cytosol. Propionyladenylate CoA propionyltransferase (EC 6.2.1.1, 6.2.1.17), encoded by Shewanella_baltica_A7_bc53__testmultiplegenomes.RAST.CDS.2956.
- Phosphate + Propanoyl-CoA <=> Coenzyme A + Propanoyl phosphate in the cytosol. propanoyl CoA phosphate propanoyltransferase (EC 2.3.1.-, 2.3.1.222, 2.3.1.8), encoded by Shewanella_baltica_A7_bc53__testmultiplegenomes.RAST.CDS.1860.
- H2O + Oxaloacetate + Propanoyl-CoA => H+ + Coenzyme A + 2-Methylcitrate in the cytosol. propanoyl CoA oxaloacetate C propanoyltransferase thioester hydrolysing 1 carboxyethyl forming (EC 2.3.3.5, 4.1.3.31), encoded by Shewanella_baltica_A7_bc53__testmultiplegenomes.RAST.CDS.4497.
- Coenzyme A + 2-Oxobutanoate <=> Formate + Propanoyl-CoA in the cytosol. propanoyl CoA formate C propanoyltransferase (EC 2.3.1.-, 2.3.1.54), encoded by Shewanella_baltica_A7_bc53__testmultiplegenomes.RAST.CDS.1864 or Shewanella_baltica_A7_bc53__testmultiplegenomes.RAST.CDS.1865.
- Dihydroxyacetone phosphate => Phosphate + Methylglyoxal in the cytosol. glycerone phosphate phosphate lyase methylglyoxal forming (EC 4.2.3.3), encoded by Shewanella_baltica_A7_bc53__testmultiplegenomes.RAST.CDS.3308.
- H+ + Nicotinamide adenine dinucleotide phosphate - reduced + Methylglyoxal <=> Nicotinamide adenine dinucleotide phosphate + Acetol cytosol in the cytosol. R02528 (EC 1.1.1.-), encoded by Shewanella_baltica_A7_bc53__testmultiplegenomes.RAST.CDS.292.
- H+ + Nicotinamide adenine dinucleotide - reduced + Propanal <=> Nicotinamide adenine dinucleotide + 1-Propanol in the cytosol. Propane 1 3 diol NAD plus 1 oxidoreductase (EC 1.1.1.1, 1.1.1.202), encoded by Shewanella_baltica_A7_bc53__testmultiplegenomes.RAST.CDS.2254 or Shewanella_baltica_A7_bc53__testmultiplegenomes.RAST.CDS.1433 or Shewanella_baltica_A7_bc53__testmultiplegenomes.RAST.CDS.2774.
- Methylisocitrate <=> H2O + Cis-2-Methylaconitate in the cytosol. 2S 3R 3 Hydroxybutane 1 2 3 tricarboxylate hydro lyase (EC 4.2.1.99), encoded by Shewanella_baltica_A7_bc53__testmultiplegenomes.RAST.CDS.4391.